Pathway: beta-Lactam resistance - Polynucleobacter sp. KF022
KEGG pathway polk01501
Organism: Polynucleobacter sp. KF022 (Prokaryotes > Bacteria > Betaproteobacteria > Polynucleobacter)
Projected from a reference pathway through KEGG orthologs, so not all of it need apply to this organism.
Only part of this genome's gene assignments is listed here.
Class: Human Diseases > Drug resistance: antimicrobial

The beta-lactam antibiotics are the most widely used group of antibiotics, which exert their effect by interfering with the structural crosslinking of peptidoglycans in bacterial cell walls. Over the past decades, a rapid increase in the number of beta-lactam-resistant clinical isolates is observed. Bacterial resistance to beta-lactam antibiotics can be achieved by any of the following strategies: producing inactivating enzymes called beta-lactamases, altering the beta-lactam targets of penicillin-binding proteins (PBPs), reducing transport of beta-lactams into the periplasmic space via changes in porins, and using the mechanisms for exclusion of beta-lactams by way of efflux pumps. Resistance may result from intrinsic properties of organisms, through gene mutations, and through plasmid- and transposon-specified genes.

Interactions and regulation (reference wiring, genes placed by orthology)
beta-Lactam antibiotics inhibits mrdA and ftsI.

Genes
nagZ (PKF022_04450): beta-N-acetylhexosaminidase [K01207; EC 3.2.1.52]
ftsI (PKF022_01630): cell division protein FtsI (penicillin-binding protein 3) [K03587; EC 3.4.16.4]
mrdA (PKF022_18230): penicillin-binding protein 2 [K05515; EC 3.4.16.4]
